One subsystem of iIT341_min_medI_gpr (pvilaca/metabolicmodels), a genome-scale metabolic model of Helicobacter pylori 26695: 8 reactions and 3 genes.

1. homoserine O-trans-acetylase, EC 2.3.1.31
   Acetyl-CoA + L-Homoserine <=> O-Acetyl-L-homoserine + CoA  (cytosol)

2. O-acetylhomoserine (thiol)-lyase, EC 2.5.1.49
   O-Acetyl-L-homoserine + Hydrogen sulfide => Acetate + H+ + L-Homocysteine  (cytosol)
   Genes: HP0106

3. metb1 (rev)
   O-Acetyl-L-homoserine + L-Cysteine <=> Acetate + L-Cystathionine + H+  (cytosol)
   Genes: HP0106

4. O-succinylhomoserine lyase reversible
   L-Cysteine + O-Succinyl-L-homoserine <=> L-Cystathionine + H+ + Succinate  (cytosol)
   Genes: HP0106

5. O-succinylhomoserine lyase (H2S), EC 2.5.1.-, 2.5.1.48
   Hydrogen sulfide + O-Succinyl-L-homoserine <=> H+ + L-Homocysteine + Succinate  (cytosol)
   Genes: HP0106

6. O-succinylhomoserine lyase (elimination), reversible, EC 2.5.1.48, 4.2.99.9, 4.3.1
   H2O + O-Succinyl-L-homoserine <=> 2-Oxobutanoate + H+ + Ammonium + Succinate  (cytosol)
   Genes: HP0106

7. serine O-acetyltransferase, EC 2.3.1.30
   Acetyl-CoA + L-Serine <=> O-Acetyl-L-serine + CoA  (cytosol)
   Genes: HP1210

8. cysteine synthase, EC 2.5.1.47, 2.5.1.65
   O-Acetyl-L-serine + Hydrogen sulfide => Acetate + L-Cysteine + H+  (cytosol)
   Genes: HP0107

Subsystem: Methionine Metabolism